# Quorum sensing - Streptococcus agalactiae 138spar
KEGG pathway sagc02024
Organism: Streptococcus agalactiae 138spar (Prokaryotes > Bacteria > Bacilli > Streptococcus)
Projected from a reference pathway through KEGG orthologs, so not all of it need apply to this organism.
Class: Cellular Processes > Cellular community - prokaryotes

Interactions and regulation (reference wiring, genes placed by orthology):
Oxygen activates DN94_04555 [ciaH]/DN94_05865 [ciaH].
DN94_04555 [ciaH]/DN94_05865 [ciaH] activates DN94_04560 [ciaR] by phosphorylation.
DN94_01235 [comR] induces expression of DN94_01515 [comX1_2].
DN94_00430 [luxS] is linked to R-THMF (relation type not given).

Genes:
DN94_00430: S-ribosylhomocysteinase [K07173; EC 4.4.1.21]
DN94_02605: anthranilate synthase subunit II [K01658; EC 4.1.3.27]
DN94_06275: glycosyl transferase family 2 [K12990; EC 2.4.1.-]
DN94_07540: phospho-2-dehydro-3-deoxyheptonate aldolase [K01626; EC 2.5.1.54]
DN94_07040: branched-chain amino acid ABC transporter substrate-binding protein [K01999]
DN94_07035: ABC transporter permease [K01997]
DN94_07025: branched-chain amino acid ABC transporter ATP-binding protein [K01995]
DN94_07020: amino acid ABC transporter ATPase [K01996]
DN94_03505: riboflavin biosynthesis protein RibD [K11752; EC 3.5.4.26, 1.1.1.193]
DN94_08590: histidine kinase [K07706; EC 2.7.13.3]
DN94_04555: histidine kinase [K14982; EC 2.7.13.3]
DN94_05865: histidine kinase [K14982; EC 2.7.13.3]
DN94_04560: transcriptional regulator [K14983]
DN94_01800: ABC transporter substrate-binding protein [K15580]
DN94_01805: peptide ABC transporter permease [K15581]
DN94_01810: peptide ABC transporter permease [K15582]
DN94_01815: peptide ABC transporter ATP-binding protein [K15583]
DN94_01820: peptide ABC transporter substrate-binding protein [K10823]
DN94_01235: Cro/Cl family transcriptional regulator [K20342]
DN94_01515: competence protein ComX [K12296]
DN94_06665: transcriptional regulator [K20373]
DN94_02005: nickel ABC transporter substrate-binding protein [K02035]
DN94_02010: ABC transporter permease [K02033]
DN94_02015: peptide ABC transporter permease [K02034]
DN94_02020: ATPase [K02031]
DN94_02025: nickel ABC transporter ATP-binding protein [K02032]
DN94_08440: tagatose-bisphosphate aldolase [K01635; EC 4.1.2.40]
DN94_00950: membrane protein [K03217]
DN94_07175: membrane protein [K03217]
secE (DN94_08865): preprotein translocase subunit SecE [K03073]
DN94_06635: preprotein translocase subunit SecG [K03075]
DN94_01385: preprotein translocase subunit SecY [K03076]
DN94_08385: preprotein translocase subunit YajC [K03210]
DN94_06475: preprotein translocase subunit SecA [K03070; EC 7.4.2.8]
DN94_07545: preprotein translocase subunit SecA [K03070; EC 7.4.2.8]
DN94_03410: cell division protein FtsY [K03110]
DN94_04545: signal recognition particle [K03106; EC 3.6.5.4]
